# Cationic antimicrobial peptide (CAMP) resistance - Alteromonas sp. RKMC-009
KEGG pathway alr01503
Organism: Alteromonas sp. RKMC-009 (Prokaryotes > Bacteria > other Gammaproteobacteria > Alteromonas)
Projected from a reference pathway through KEGG orthologs, so not all of it need apply to this organism.
Class: Human Diseases > Drug resistance: antimicrobial

## Interactions and regulation (reference wiring, genes placed by orthology)
C18G peptide activates DS731_08405 [phoQ].
DS731_08405 [phoQ] activates DS731_08410 [phoP].
DS731_06880 [sapA] binds DS731_06875 [sapB].
DS731_17515 [cpxA]/DS731_18695 [cpxA] activates DS731_17520 [cpxR]/DS731_18700 [cpxR].
DS731_17520 [cpxR]/DS731_18700 [cpxR] induces expression of DS731_02475 [amiABC], DS731_03785 [dsbA] and DS731_03640 [PPIA].
DS731_06865 [sapD] binds DS731_06875 [sapB].
DS731_06860 [sapF] binds DS731_06870 [sapC].
DS731_02055 [acrA] group (DS731_02055 [acrA], DS731_03865 [acrA], DS731_17895 [acrA], DS731_16645 [acrA], DS731_11780 [acrA]) binds DS731_02060 [acrB]/DS731_03870 [acrB]/DS731_17900 [acrB].
The complex of DS731_02055 [acrA] group + DS731_02060 [acrB]/DS731_03870 [acrB]/DS731_17900 [acrB] binds tolC.
lpxA activates KDO2-lipid A.

## Genes
DS731_08405: GHKL domain-containing protein [K07637; EC 2.7.13.3]
DS731_08410: response regulator transcription factor [K07660]
DS731_06880: ABC transporter substrate-binding protein [K19226]
DS731_06875: ABC transporter permease [K19227]
DS731_06870: ABC transporter permease subunit [K19228]
DS731_06865: ATP-binding cassette domain-containing protein [K19229]
DS731_06860: ATP-binding cassette domain-containing protein [K19230]
DS731_17515: HAMP domain-containing protein [K07640; EC 2.7.13.3]
DS731_18695: HAMP domain-containing protein [K07640; EC 2.7.13.3]
DS731_17520: response regulator transcription factor [K07662]
DS731_18700: response regulator [K07662]
DS731_02475: AMIN domain-containing protein [K01448; EC 3.5.1.28]
DS731_03785: thiol:disulfide interchange protein DsbA/DsbL [K03673; EC 1.8.4.15]
DS731_03640: peptidyl-prolyl cis-trans isomerase [K03767; EC 5.2.1.8]
DS731_02055: efflux RND transporter periplasmic adaptor subunit [K03585]
DS731_03865: efflux RND transporter periplasmic adaptor subunit [K03585]
DS731_17895: efflux RND transporter periplasmic adaptor subunit [K03585]
DS731_16645: efflux RND transporter periplasmic adaptor subunit [K03585]
DS731_11780: efflux RND transporter periplasmic adaptor subunit [K03585]
DS731_02060: efflux RND transporter permease subunit [K18138]
DS731_03870: efflux RND transporter permease subunit [K18138]
DS731_17900: efflux RND transporter permease subunit [K18138]
tolC (DS731_03540): outer membrane channel protein TolC [K12340]
lpxA (DS731_06165): acyl-ACP--UDP-N-acetylglucosamine O-acyltransferase [K00677; EC 2.3.1.129]
